Pathway: Folate biosynthesis - Cellulomonas sp. C5510
KEGG pathway celc00790
Organism: Cellulomonas sp. C5510 (Prokaryotes > Bacteria > Actinomycetota > Cellulomonas)
Genes are placed on KEGG's reference pathway by orthology. The organism may not use every step.
Class: Metabolism > Metabolism of cofactors and vitamins

[Reactions]
- GTP => Formamidopyrimidine nucleoside triphosphate. GTP + H2O <=> Formamidopyrimidine nucleoside triphosphate (R00428, EC 3.5.4.16). Catalysed by GTP cyclohydrolase IA: folE (K5O09_02280), K5O09_11755.
- Formamidopyrimidine nucleoside triphosphate => 2,5-Diaminopyrimidine nucleoside triphosphate. Formamidopyrimidine nucleoside triphosphate + H2O <=> 2,5-Diaminopyrimidine nucleoside triphosphate + Formate (R05046, EC 3.5.4.16). Catalysed by GTP cyclohydrolase IA: folE, K5O09_11755.
- 2,5-Diaminopyrimidine nucleoside triphosphate <=> 2,5-Diamino-6-(5'-triphosphoryl-3',4'-trihydroxy-2'-oxopentyl)-amino-4-oxopyrimidine (R05048, EC 3.5.4.16). Catalysed by GTP cyclohydrolase IA: folE, K5O09_11755.
- 2,5-Diamino-6-(5'-triphosphoryl-3',4'-trihydroxy-2'-oxopentyl)-amino-4-oxopyrimidine => 7,8-Dihydroneopterin 3'-triphosphate. 7,8-Dihydroneopterin 3'-triphosphate + H2O <=> 2,5-Diamino-6-(5'-triphosphoryl-3',4'-trihydroxy-2'-oxopentyl)-amino-4-oxopyrimidine (R04639, EC 3.5.4.16). Catalysed by GTP cyclohydrolase IA: folE, K5O09_11755.
- 6-(Hydroxymethyl)-7,8-dihydropterin => Dihydropteroate. 6-(Hydroxymethyl)-7,8-dihydropterin + 4-Aminobenzoate <=> Dihydropteroate + H2O (R03066, EC 2.5.1.15). Catalysed by dihydropteroate synthase: folP (K5O09_02285).
- 6-Hydroxymethyl-7,8-dihydropterin diphosphate => Dihydropteroate. 6-Hydroxymethyl-7,8-dihydropterin diphosphate + 4-Aminobenzoate <=> Diphosphate + Dihydropteroate (R03067, EC 2.5.1.15). Catalysed by dihydropteroate synthase: folP.
- Dihydropteroate => Dihydrofolate. ATP + Dihydropteroate + L-Glutamate <=> ADP + Orthophosphate + Dihydrofolate (R02237, EC 6.3.2.12, 6.3.2.17). Catalysed by dihydrofolate synthase / folylpolyglutamate synthase: K5O09_12075.
- GTP => 2,5-Diamino-6-(5-phospho-D-ribosylamino)pyrimidin-4(3H)-one. GTP + 4 H2O <=> Formate + 2,5-Diamino-6-(5-phospho-D-ribosylamino)pyrimidin-4(3H)-one + 2 Orthophosphate (R00425, EC 3.5.4.25). Catalysed by 3,4-dihydroxy 2-butanone 4-phosphate synthase / GTP cyclohydrolase II: ribB (K5O09_09975).
- GTP => (8S)-3',8-Cyclo-7,8-dihydroguanosine 5'-triphosphate. GTP + S-Adenosyl-L-methionine + Reduced acceptor <=> (8S)-3',8-Cyclo-7,8-dihydroguanosine 5'-triphosphate + 5'-Deoxyadenosine + L-Methionine + Acceptor (R09394, EC 4.1.99.22). Catalysed by GTP 3',8-cyclase: moaA (K5O09_13905).
- (8S)-3',8-Cyclo-7,8-dihydroguanosine 5'-triphosphate => Precursor Z. (8S)-3',8-Cyclo-7,8-dihydroguanosine 5'-triphosphate + H2O <=> Precursor Z + Diphosphate (R11372, EC 4.6.1.17). Catalysed by cyclic pyranopterin monophosphate synthase: moaC (K5O09_13915).
- Adenylated molybdopterin => Molybdoenzyme molybdenum cofactor. Adenylated molybdopterin + Molybdate <=> Molybdoenzyme molybdenum cofactor + AMP + H2O (R09735, EC 2.10.1.1). Catalysed by molybdopterin molybdotransferase: K5O09_03595, K5O09_13910.
- Tetrahydrofolate <=> THF-L-glutamate. ATP + Tetrahydrofolate + L-Glutamate <=> ADP + Orthophosphate + THF-L-glutamate (R00942, EC 6.3.2.17). Catalysed by dihydrofolate synthase / folylpolyglutamate synthase: K5O09_12075.
- 4a-Hydroxytetrahydrobiopterin => Dihydrobiopterin. 4a-Hydroxytetrahydrobiopterin <=> Dihydrobiopterin + H2O (R04734, EC 4.2.1.96). Catalysed by 4a-hydroxytetrahydrobiopterin dehydratase: K5O09_05195.
- Chorismate => 4-Amino-4-deoxychorismate. Chorismate + L-Glutamine <=> 4-Amino-4-deoxychorismate + L-Glutamate (R01716, EC 2.6.1.85). Catalysed by para-aminobenzoate synthetase component II: K5O09_00100; para-aminobenzoate synthetase component I: K5O09_10385.
- THF-polyglutamate <=> THF-polyglutamate. ATP + THF-polyglutamate(n) + L-Glutamate <=> ADP + Orthophosphate + THF-polyglutamate(n+1) (R04241, EC 6.3.2.17). Catalysed by dihydrofolate synthase / folylpolyglutamate synthase: K5O09_12075.
